Path2Models BMID000000141118: Atrazine degradation
Organism: Rhodoferax ferrireducens (strain DSM 15236 / ATCC BAA-621 / T118)
2 reactions and 9 genes.
The model assigns no subsystems; reactions are grouped by the KEGG pathway of their KEGG reaction, so a group may be only a fragment of its pathway. Arrows are two-way because the pipeline did not curate directions.

1. Urea amidohydrolase (MNXR5297_i), EC 3.5.1.5
   2 H(+) + urea + H2O <-> CO(2) + 2 NH4(+)  (intracellular)
   Genes: Rfer_3399 or Rfer_3400 or Rfer_3402 or MetaCyc_GHU9_3441_MONOMER or MetaCyc_GHU9_3442_MONOMER or MetaCyc_GHU9_3444_MONOMER

2. urea-1-carboxylate amidohydrolase (MNXR681_i), EC 3.5.1.54
   3 H(+) + urea-1-carboxylate + H2O <-> 2 CO(2) + 2 NH4(+)  (intracellular)
   Genes: Rfer_0126 or MetaCyc_GHU9_127_MONOMER or MetaCyc_GHU9_126_MONOMER